# Cardiolipin Biosynthesis CL(i-14:0/16:0/17:0/a-17:0) (SMP0315611)

Organism: Mus musculus
Category: Metabolite Pathway / Metabolic

## Description
Cardiolipin (CL) is an important component of the inner mitochondrial membrane where it constitutes about 20% of the total lipid composition. It is essential for the optimal function of numerous enzymes that are involved in mitochondrial energy metabolism (Wikipedia). Cardiolipin biosynthesis occurs mainly in the mitochondria, but there also exists an alternative synthesis route for CDP-diacylglycerol that takes place in the endoplasmic reticulum. This second route may supplement this pathway. All membrane-localized enzymes are coloured dark green in the image. First, dihydroxyacetone phosphate (or glycerone phosphate) from glycolysis is used by the cytosolic enzyme glycerol-3-phosphate dehydrogenase [NAD(+)] to synthesize sn-glycerol 3-phosphate. Second, the mitochondrial outer membrane enzyme glycerol-3-phosphate acyltransferase esterifies an acyl-group to the sn-1 position of sn-glycerol 3-phosphate to form 1-acyl-sn-glycerol 3-phosphate (lysophosphatidic acid or LPA). Third, the enzyme 1-acyl-sn-glycerol-3-phosphate acyltransferase converts LPA into phosphatidic acid (PA or 1,2-diacyl-sn-glycerol 3-phosphate) by esterifying an acyl-group to the sn-2 position of the glycerol backbone. PA is then transferred to the inner mitochondrial membrane to continue cardiolipin synthesis. Fourth, magnesium-dependent phosphatidate cytidylyltransferase catalyzes the conversion of PA into CDP-diacylglycerol. Fifth, CDP-diacylglycerol--glycerol-3-phosphate 3-phosphatidyltransferase synthesizes phosphatidylglycerophosphate (PGP). Sixth, phosphatidylglycerophosphatase and protein-tyrosine phosphatase dephosphorylates PGP to form phosphatidylglycerol (PG). Last, cardiolipin synthase catalyzes the synthesis of cardiolipin by transferring a phosphatidyl group from a second CDP-diacylglycerol to PG. It requires a divalent metal cation cofactor.

## References
PMID 3027100, PMID 3755721, PMID 3015943, PMID 1721057, PMID 16682971, PMID 16141072